One subsystem of iEco1345_Sakai (cslavenc/allofbiologyateth), a genome-scale metabolic model of an organism or community that the file does not name: 14 reactions and 24 genes.

reaction | equation | compartment | EC | gene rule | PMID
fumarate reductase | Fumarate + 2-Demethylmenaquinol 8 => Succinate + 2-Demethylmenaquinone 8 | cytosol | 1.3.99.1 | ECs5132 and ECs5133 and ECs5134 and ECs5135 | -
succinyl-CoA synthetase (ADP-forming) | Succinate + Coenzyme A + ATP <=> Phosphate + Succinyl-CoA + ADP | cytosol | 6.2.1.5 | ECs0753 and ECs0754 | -
fumarase | Fumarate + H2O <=> L-Malate | cytosol | 4.2.1.2 | (ECs2318) or (ECs5104) or (ECs2317) or (ECs0757) | -
malate dehydrogenase | Nicotinamide adenine dinucleotide + L-Malate <=> H+ + Nicotinamide adenine dinucleotide - reduced + Oxaloacetate | cytosol | 1.1.1.37 | ECs4109 | -
citrate synthase | Oxaloacetate + H2O + Acetyl-CoA => H+ + Citrate + Coenzyme A | cytosol | - | ECs4318 | -
aconitase (half-reaction A, Citrate hydro-lyase) | Citrate <=> cis-Aconitate + H2O | cytosol | 4.2.1.3 | (ECs1849) or (ECs0122) | -
aconitase (half-reaction B, Isocitrate hydro-lyase) | cis-Aconitate + H2O <=> Isocitrate | cytosol | 4.2.1.3 | (ECs0122) or (ECs1849) | -
isocitrate dehydrogenase (NADP) | Nicotinamide adenine dinucleotide phosphate + Isocitrate <=> CO2 + Nicotinamide adenine dinucleotide phosphate - reduced + 2-Oxoglutarate | cytosol | 1.1.1.42 | ECs4751 | -
2-Oxogluterate dehydrogenase | 2-Oxoglutarate + Nicotinamide adenine dinucleotide + Coenzyme A => Nicotinamide adenine dinucleotide - reduced + Succinyl-CoA + CO2 | cytosol | - | ECs0120 and ECs0751 and ECs0752 | -
Citrate lyase | Citrate => Oxaloacetate + Acetate | cytosol | 4.1.3.6 | ECs0653 and ECs0654 and ECs0655 and ECs0656 | -
Malate dehydrogenase (ubiquinone 8 as acceptor) | L-Malate + Ubiquinone-8 => Oxaloacetate + Ubiquinol-8 | cytosol | 1.1.99.16 | ECs5191 | -
Malate dehydrogenase (menaquinone 8 as acceptor) | L-Malate + Menaquinone 8 => Menaquinol 8 + Oxaloacetate | cytosol | 1.1.99.16 | ECs5191 | -
fumarate reductase | Menaquinol 8 + Fumarate => Succinate + Menaquinone 8 | cytosol | 1.3.99.1 | ECs5132 and ECs5133 and ECs5134 and ECs5135 | -
tellurite reduction | 3 Nicotinamide adenine dinucleotide phosphate - reduced + 3 H+ + tellurite => 3 H2O + tellurium + 3 Nicotinamide adenine dinucleotide phosphate + 2 O2 | cytosol | - | NONE | -

Subsystem: Citric Acid Cycle